Path2Models BMID000000141285: Fatty acid biosynthesis
Organism: Escherichia coli O9:H4 (strain HS)
44 reactions and 15 genes.
The model assigns no subsystems; reactions are grouped by the KEGG pathway of their KEGG reaction, so a group may be only a fragment of its pathway. Arrows are two-way because the pipeline did not curate directions.

1. R07765, EC 1.3.1.93
   H(+) + NADH(2-) + (2E)-Octadecenoyl-[acp] <=> Octadecanoyl-[acyl-carrier protein] + NAD(+)  (intracellular)
   Genes: EcHS_A1401

2. Hexadecanoyl-[acyl-carrier protein]:malonyl-CoA C-acyltransferase(decarboxylating, oxoacyl- and enoyl-reducing), EC 1.3.1.9, 2.3.1.86
   H(+) + NADH(2-) + trans-Hexadec-2-enoyl-[acp] <=> NAD(+) + palmitoyl-[acyl-carrier protein]  (intracellular)
   Genes: EcHS_A1401

3. R07762, EC 2.3.1.179, 2.3.1.199, 2.3.1.41
   CO(2) + 3-Oxostearoyl-[acp] + holo-[acyl-carrier protein] <=> carboxyacetyl-[acyl-carrier protein] + palmitoyl-[acyl-carrier protein]  (intracellular)
   Genes: EcHS_A1217 or EcHS_A2474

4. Hexadecanoyl-[acyl-carrier protein:malonyl-CoA C-acyltransferase(decarboxylating, oxoacyl- and enoyl-reducing and thioester-hydrolysing), EC 1.3.1.10, 2.3.1.85
   H(+) + trans-Hexadec-2-enoyl-[acp] + NADPH <=> NADP(+) + palmitoyl-[acyl-carrier protein]  (intracellular)
   Genes: EcHS_A1401

5. R07763, EC 1.1.1.100
   H(+) + 3-Oxostearoyl-[acp] + NADPH <=> 3-Hydroxyoctadecanoyl-[acp] + NADP(+)  (intracellular)
   Genes: EcHS_A1215

6. R07764, EC 4.2.1.134
   H2O + (2E)-Octadecenoyl-[acp] <=> 3-Hydroxyoctadecanoyl-[acp]  (intracellular)
   Genes: EcHS_A0182

7. (3R)-3-Hydroxypalmitoyl-[acyl-carrier-protein]:NADP+ oxidoreductase, EC 1.1.1.100, 2.3.1.85, 2.3.1.86
   H(+) + 3-oxopalmitoyl-[acyl-carrier protein] + NADPH <=> (3R)-3-Hydroxypalmitoyl-[acyl-carrier protein] + NADP(+)  (intracellular)
   Genes: EcHS_A1215

8. (3R)-3-Hydroxypalmitoyl-[acyl-carrier-protein] hydro-lyase, EC 2.3.1.85, 2.3.1.86, 4.2.1.59, 4.2.1.61
   H2O + trans-Hexadec-2-enoyl-[acp] <=> (3R)-3-Hydroxypalmitoyl-[acyl-carrier protein]  (intracellular)
   Genes: EcHS_A0182 or EcHS_A1063

9. (3R)-3-Hydroxytetradecanoyl-[acyl-carrier-protein]:NADP+ oxidoreductase, EC 1.1.1.100, 2.3.1.85, 2.3.1.86
   H(+) + 3-Oxotetradecanoyl-[acp] + NADPH <=> (3R)-3-Hydroxytetradecanoyl-[acyl-carrier protein] + NADP(+)  (intracellular)
   Genes: EcHS_A1215

10. (3R)-3-Hydroxypalmitoyl-[acyl-carrier-protein] hydro-lyase, EC 2.3.1.85, 2.3.1.86, 4.2.1.59, 4.2.1.61
   H2O + trans-Tetradec-2-enoyl-[acp] <=> (3R)-3-Hydroxytetradecanoyl-[acyl-carrier protein]  (intracellular)
   Genes: EcHS_A0182 or EcHS_A1063

11. (3R)-3-Hydroxydodecanoyl-[acyl-carrier-protein]:NADP+ oxidoreductase, EC 1.1.1.100, 2.3.1.85, 2.3.1.86
   H(+) + 3-Oxododecanoyl-[acp] + NADPH <=> (R)-3-Hydroxydodecanoyl-[acp] + NADP(+)  (intracellular)
   Genes: EcHS_A1215

12. (3R)-3-Hydroxybutanoyl-[acyl-carrier-protein] hydro-lyase, EC 2.3.1.85, 2.3.1.86, 4.2.1.58, 4.2.1.59, 4.2.1.60, 4.2.1.61
   H2O + trans-Dodec-2-enoyl-[acp] <=> (R)-3-Hydroxydodecanoyl-[acp]  (intracellular)
   Genes: EcHS_A0182 or EcHS_A1063

13. (3R)-3-Hydroxydecanoyl-[acyl-carrier-protein]:NADP+ oxidoreductase, EC 1.1.1.100, 2.3.1.85, 2.3.1.86
   H(+) + 3-Oxodecanoyl-[acp] + NADPH <=> (3R)-3-Hydroxydecanoyl-[acyl-carrier protein] + NADP(+)  (intracellular)
   Genes: EcHS_A1215

14. (3R)-3-Hydroxybutanoyl-[acyl-carrier-protein] hydro-lyase, EC 2.3.1.85, 2.3.1.86, 4.2.1.58, 4.2.1.59, 4.2.1.60, 4.2.1.61
   H2O + trans-Dec-2-enoyl-[acp] <=> (3R)-3-Hydroxydecanoyl-[acyl-carrier protein]  (intracellular)
   Genes: EcHS_A0182 or EcHS_A1063

15. (3R)-3-Hydroxyoctanoyl-[acyl-carrier-protein]:NADP+ oxidoreductase, EC 1.1.1.100, 2.3.1.85, 2.3.1.86
   H(+) + 3-Oxooctanoyl-[acp] + NADPH <=> (3R)-3-Hydroxyoctanoyl-[acyl-carrier protein] + NADP(+)  (intracellular)
   Genes: EcHS_A1215

16. (3R)-3-Hydroxybutanoyl-[acyl-carrier-protein] hydro-lyase, EC 2.3.1.85, 2.3.1.86, 4.2.1.58, 4.2.1.59, 4.2.1.61
   H2O + trans-Oct-2-enoyl-[acp] <=> (3R)-3-Hydroxyoctanoyl-[acyl-carrier protein]  (intracellular)
   Genes: EcHS_A0182 or EcHS_A1063

17. (3R)-3-Hydroxyhexanoyl-[acyl-carrier-protein]:NADP+ oxidoreductase, EC 1.1.1.100, 2.3.1.85, 2.3.1.86
   H(+) + 3-Oxohexanoyl-[acp] + NADPH <=> (R)-3-Hydroxyhexanoyl-[acp] + NADP(+)  (intracellular)
   Genes: EcHS_A1215

18. (3R)-3-Hydroxybutanoyl-[acyl-carrier-protein] hydro-lyase, EC 2.3.1.85, 2.3.1.86, 4.2.1.58, 4.2.1.59
   H2O + trans-Hex-2-enoyl-[acp] <=> (R)-3-Hydroxyhexanoyl-[acp]  (intracellular)
   Genes: EcHS_A0182 or EcHS_A1063

19. (3R)-3-Hydroxybutanoyl-[acyl-carrier protein]:NADP+ oxidoreductase, EC 1.1.1.100, 2.3.1.85, 2.3.1.86
   H(+) + acetoacetyl-[acyl-carrier protein] + NADPH <=> NADP(+) + (3R)-3-Hydroxybutanoyl-[acyl-carrier protein]  (intracellular)
   Genes: EcHS_A1215

20. (3R)-3-Hydroxybutanoyl-[acyl-carrier-protein] hydro-lyase, EC 4.2.1.58, 4.2.1.59
   H2O + But-2-enoyl-[acyl-carrier protein] <=> (3R)-3-Hydroxybutanoyl-[acyl-carrier protein]  (intracellular)
   Genes: EcHS_A0182 or EcHS_A1063

21. Tetradecanoyl-[acyl-carrier protein]:malonyl-CoA C-acyltransferase(decarboxylating, oxoacyl- and enoyl-reducing and thioester-hydrolysing), EC 1.3.1.10, 2.3.1.85
   H(+) + trans-Tetradec-2-enoyl-[acp] + NADPH <=> NADP(+) + myristoyl-[acyl-carrier protein]  (intracellular)
   Genes: EcHS_A1401

22. Tetradecanoyl-[acyl-carrier protein]:malonyl-[acyl-carrier-protein] C-acyltransferase (decarboxylating), EC 2.3.1.179, 2.3.1.180, 2.3.1.41, 2.3.1.85, 2.3.1.86
   CO(2) + 3-oxopalmitoyl-[acyl-carrier protein] + holo-[acyl-carrier protein] <=> carboxyacetyl-[acyl-carrier protein] + myristoyl-[acyl-carrier protein]  (intracellular)
   Genes: EcHS_A1217 or EcHS_A2474

23. Acyl-[acyl-carrier-protein]:malonyl-[acyl-carrier-protein] C-acyltransferase (decarboxylating), EC 2.3.1.179, 2.3.1.180, 2.3.1.41, 2.3.1.85, 2.3.1.86
   acetyl-[acyl-carrier protein] + carboxyacetyl-[acyl-carrier protein] <=> acetoacetyl-[acyl-carrier protein] + CO(2) + holo-[acyl-carrier protein]  (intracellular)
   Genes: EcHS_A1213 or EcHS_A2474 or EcHS_A1217

24. acetyl-CoA:[acyl-carrier-protein] S-acetyltransferase, EC 2.3.1.179, 2.3.1.180, 2.3.1.38, 2.3.1.41, 2.3.1.85, 2.3.1.86
   CoA + acetyl-[acyl-carrier protein] <=> acetyl-CoA(4-) + holo-[acyl-carrier protein]  (intracellular)
   Genes: EcHS_A1213

25. dodecanoyl-[acyl-carrier-protein]:malonyl-[acyl-carrier-protein] C-acyltransferase (decarboxylating), EC 2.3.1.179, 2.3.1.180, 2.3.1.41, 2.3.1.85, 2.3.1.86
   CO(2) + 3-Oxotetradecanoyl-[acp] + holo-[acyl-carrier protein] <=> carboxyacetyl-[acyl-carrier protein] + a dodecanoyl-[acp]  (intracellular)
   Genes: EcHS_A1217 or EcHS_A2474

26. Dodecanoyl-[acyl-carrier protein]:malonyl-CoA C-acyltransferase(decarboxylating, oxoacyl- and enoyl-reducing), EC 1.3.1.9, 2.3.1.86
   H(+) + NADH(2-) + trans-Dodec-2-enoyl-[acp] <=> a dodecanoyl-[acp] + NAD(+)  (intracellular)
   Genes: EcHS_A1401

27. Dodecanoyl-[acyl-carrier protein]: malonyl-CoA C-acyltransferase(decarboxylating, oxoacyl- and enoyl-reducing and thioester-hydrolysing), EC 1.3.1.10, 2.3.1.85
   H(+) + trans-Dodec-2-enoyl-[acp] + NADPH <=> NADP(+) + a dodecanoyl-[acp]  (intracellular)
   Genes: EcHS_A1401

28. Dodecanoyl-[acyl-carrier-protein] hydrolase, EC 3.1.2.14, 3.1.2.21
   H2O + a dodecanoyl-[acp] <=> H(+) + laurate + holo-[acyl-carrier protein]  (intracellular)

29. Decanoyl-[acyl-carrier protein]:malonyl-[acyl-carrier-protein] C-acyltransferase (decarboxylating), EC 2.3.1.179, 2.3.1.180, 2.3.1.41, 2.3.1.85, 2.3.1.86
   CO(2) + 3-Oxododecanoyl-[acp] + holo-[acyl-carrier protein] <=> decanoyl-[acyl-carrier protein] + carboxyacetyl-[acyl-carrier protein]  (intracellular)
   Genes: EcHS_A1217 or EcHS_A2474

30. Decanoyl-[acyl-carrier protein]:malonyl-CoA C-acyltransferase(decarboxylating, oxoacyl- and enoyl-reducing), EC 1.3.1.9, 2.3.1.86
   H(+) + NADH(2-) + trans-Dec-2-enoyl-[acp] <=> decanoyl-[acyl-carrier protein] + NAD(+)  (intracellular)
   Genes: EcHS_A1401

31. Decanoyl-[acyl-carrier protein]:malonyl-CoA C-acyltransferase(decarboxylating, oxoacyl- and enoyl-reducing and thioester-hydrolysing), EC 1.3.1.10, 2.3.1.85
   H(+) + trans-Dec-2-enoyl-[acp] + NADPH <=> decanoyl-[acyl-carrier protein] + NADP(+)  (intracellular)
   Genes: EcHS_A1401

32. Octanoyl-[acyl-carrier protein]:malonyl-CoA C-acyltransferase(decarboxylating, oxoacyl- and enoyl-reducing and thioester-hydrolysing), EC 1.3.1.10, 2.3.1.85
   H(+) + trans-Oct-2-enoyl-[acp] + NADPH <=> NADP(+) + octanoyl-[acyl-carrier protein]  (intracellular)
   Genes: EcHS_A1401

33. Hexanoyl-[acyl-carrier protein]:oxoacyl- and enoyl-reducing and thioester-hydrolysing), EC 1.3.1.10, 2.3.1.85
   H(+) + trans-Hex-2-enoyl-[acp] + NADPH <=> Hexanoyl-[acp] + NADP(+)  (intracellular)
   Genes: EcHS_A1401

34. hexanoyl-[acyl-carrier protein]:malonyl-[acyl-carrier-protein] C-acyltransferase (decarboxylating), EC 2.3.1.179, 2.3.1.180, 2.3.1.41, 2.3.1.85, 2.3.1.86
   CO(2) + 3-Oxooctanoyl-[acp] + holo-[acyl-carrier protein] <=> carboxyacetyl-[acyl-carrier protein] + Hexanoyl-[acp]  (intracellular)
   Genes: EcHS_A1217 or EcHS_A2474

35. Hexanoyl-[acyl-carrier protein]:malonyl-CoA C-acyltransferase(decarboxylating, oxoacyl- and enoyl-reducing), EC 1.3.1.9, 2.3.1.86
   H(+) + NADH(2-) + trans-Hex-2-enoyl-[acp] <=> Hexanoyl-[acp] + NAD(+)  (intracellular)
   Genes: EcHS_A1401

36. Tetradecanoyl-[acyl-carrier protein]:malonyl-CoA C-acyltransferase(decarboxylating, oxoacyl- and enoyl-reducing), EC 1.3.1.9, 2.3.1.86
   H(+) + NADH(2-) + trans-Tetradec-2-enoyl-[acp] <=> myristoyl-[acyl-carrier protein] + NAD(+)  (intracellular)
   Genes: EcHS_A1401

37. Octanoyl-[acyl-carrier protein]:malonyl-CoA C-acyltransferase(decarboxylating, oxoacyl- and enoyl-reducing), EC 1.3.1.9, 2.3.1.86
   H(+) + NADH(2-) + trans-Oct-2-enoyl-[acp] <=> NAD(+) + octanoyl-[acyl-carrier protein]  (intracellular)
   Genes: EcHS_A1401

38. Butyryl-[acyl-carrier protein]:malonyl-CoA C-acyltransferase(decarboxylating, oxoacyl- and enoyl-reducing), EC 1.3.1.9, 2.3.1.86
   H(+) + NADH(2-) + But-2-enoyl-[acyl-carrier protein] <=> Butyryl-[acp] + NAD(+)  (intracellular)
   Genes: EcHS_A1401

39. butyryl-[acyl-carrier protein]:malonyl-[acyl-carrier-protein] C-acyltransferase (decarboxylating), EC 2.3.1.179, 2.3.1.180, 2.3.1.41, 2.3.1.85, 2.3.1.86
   CO(2) + 3-Oxohexanoyl-[acp] + holo-[acyl-carrier protein] <=> carboxyacetyl-[acyl-carrier protein] + Butyryl-[acp]  (intracellular)
   Genes: EcHS_A1217 or EcHS_A2474

40. Butyryl-[acyl-carrier protein]:malonyl-CoA C-acyltransferase(decarboxylating, oxoacyl- and enoyl-reducing and thioester-hydrolysing), EC 1.3.1.10
   H(+) + But-2-enoyl-[acyl-carrier protein] + NADPH <=> Butyryl-[acp] + NADP(+)  (intracellular)
   Genes: EcHS_A1401

41. Octanoyl-[acyl-carrier protein]:malonyl-[acyl-carrier-protein] C-acyltransferase (decarboxylating), EC 2.3.1.179, 2.3.1.180, 2.3.1.41, 2.3.1.85, 2.3.1.86
   CO(2) + 3-Oxodecanoyl-[acp] + holo-[acyl-carrier protein] <=> carboxyacetyl-[acyl-carrier protein] + octanoyl-[acyl-carrier protein]  (intracellular)
   Genes: EcHS_A1217 or EcHS_A2474

42. Malonyl-CoA:[acyl-carrier-protein] S-malonyltransferase, EC 2.3.1.0, 2.3.1.39, 2.3.1.85, 2.3.1.86
   CoA + carboxyacetyl-[acyl-carrier protein] <=> malonyl-CoA(5-) + holo-[acyl-carrier protein]  (intracellular)
   Genes: EcHS_A1214

43. Acetyl-CoA:carbon-dioxide ligase (ADP-forming), EC 6.4.1.2
   H(+) + malonyl-CoA(5-) + ADP + phosphate <=> acetyl-CoA(4-) + ATP + bicarbonate  (intracellular)
   Genes: EcHS_A0187 or EcHS_A2467 or EcHS_A3447 or EcHS_A3448

44. Palmitate:CoA ligase (AMP-forming), EC 6.2.1.12, 6.2.1.3
   diphosphate(3-) + AMP + palmitoyl-CoA <=> palmitate + CoA + ATP  (intracellular)
   Genes: EcHS_A1893 or MetaCyc_GHHI_379_MONOMER or MetaCyc_GHHI_3147_MONOMER